P2_D9 (Mvgnu/glyclact): Glyoxylate Metabolism
Organism: an organism or community that the file does not name
3 reactions and 2 genes.
The model file names no subsystems; reactions are grouped by the subsystem or pathway that their identifiers have in BiGG, VMH, KEGG or MetaCyc, so a group may be only a fragment of its pathway.

- Dehydroglycine + H2O + H+ -> Glyoxylate + Ammonium in the cytosol. Dehydroglycine Hydratase, spontaneous (no gene).
- Glyoxylate + H+ + NADH -> Glycolate + NAD+ in the cytosol. Glycolate dehydrogenase (NAD) (EC 1.1.1.26, 1.1.1.29, 1.1.1.79), encoded by EIOIGFPH_04121.
- ATP + (R)-Glycerate -> 3-Phospho-D-glycerate + ADP + H+ in the cytosol. Glycerate kinase (EC 2.7.1.31), encoded by EIOIGFPH_02105.